AGORA2 Streptococcus sanguinis SK115: Fructose and mannose metabolism
Organism: Streptococcus sanguinis SK115
14 reactions and 22 genes.

1. ATP:erythritol 4-phosphotransferase
   ATP + Erythritol <=> ADP + D-Erythritol 4-phosphate  (cytosol)
   Genes: HMPREF9382_RS10975 or WP_002905838.1

2. Fructose-2, 6-Bisphosphate 2-Phosphatase, EC 3.1.3.46
   beta-D-fructofuranose 2,6-bisphosphate(4-) + H2O => D-Fructose 6-phosphate + phosphate  (cytosol)
   Genes: HMPREF9382_RS08130
   KEGG R02731; MetaNetX MNXR99466

3. Mannose-6-Phosphate Isomerase, EC 5.3.1.8
   D-Mannose 6-phosphate <=> D-Fructose 6-phosphate  (cytosol)
   Genes: HMPREF9382_RS06130 or WP_002906936.1
   KEGG R01819; MetaNetX MNXR101382

4. L-fucose isomerase, EC 5.3.1.25
   L-fucose <=> L-fuculose  (cytosol)
   Genes: HMPREF9382_RS01260 or WP_032909930.1
   MetaNetX MNXR2192

5. Fucokinase, EC 2.7.1.52
   ATP + L-fucose => ADP + L-Fucose 1-phosphate + H+  (cytosol)
   Genes: HMPREF9382_RS07470 or WP_002906648.1
   MetaNetX MNXR99595

6. Hexokinase (D-Mannose:ATP), EC 2.7.1.1, 2.7.1.7
   ATP + D-Mannose => ADP + H+ + D-Mannose 6-phosphate  (cytosol)
   Rhea 11031; KEGG R01326; MetaNetX MNXR95795

7. Alpha-galactosidase (EC 3.2.1.22)
   H2O + mannotriose (beta-1,4) <=> D-Galactose + Melibiose  (cytosol)
   Genes: WP_002907239.1 or HMPREF9382_RS04420
   MetaNetX MNXR79744

8. rhamnulokinase, EC 2.7.1.5
   ATP + L-Rhamnulose => ADP + H+ + L-Rhamnulose 1-phosphate  (cytosol)
   Genes: WP_002907950.1 or HMPREF9382_RS01230
   MetaNetX MNXR4631

9. salicylaldehyde:NAD+ oxidoreductase
   H2O + NAD+ + Salicylaldehyde <=> 2 H+ + NADH + Salicylic acid, o-Hydroxybenzoic acid  (cytosol)
   Genes: WP_002906543.1 or HMPREF9382_RS07935

10. xylose isomerase, EC 5.3.1.5
   D-glucose <=> D-Fructose  (cytosol)
   Genes: HMPREF9382_RS01665 or DQM63_RS00950 [WP_032911308.1]
   MetaNetX MNXR93649

11. Hexokinase (D-Fructose:ATP), EC 2.7.1.1, 2.7.1.4
   ATP + D-Fructose => ADP + D-Fructose 6-phosphate + H+  (cytosol)
   KEGG R00867; MetaNetX MNXR100614

12. Ketohexokinase, EC 2.7.1.3
   ATP + D-Fructose => ADP + D-Fructose 1-phosphate + H+  (cytosol)
   Genes: HMPREF9382_RS07235
   Rhea 18148; KEGG R00866; MetaNetX MNXR100936

13. D-Fructose 1-Phosphate D-Glyceraldehyde-3-Phosphate-Lyase, EC 4.1.2.13
   D-Fructose 1-phosphate <=> Dihydroxyacetone phosphate + D-Glyceraldehyde  (cytosol)
   Genes: HMPREF9382_RS00785
   Rhea 30854; KEGG R02568; MetaNetX MNXR99460

14. Triokinase, EC 2.7.1.28
   ATP + D-Glyceraldehyde => ADP + Glyceraldehyde 3-phosphate + H+  (cytosol)
   Genes: WP_002906839.1 or HMPREF9382_RS06610 or HMPREF9382_RS10965
   KEGG R01059; MetaNetX MNXR104940

Genes: HMPREF9382_RS10975, WP_002905838.1, HMPREF9382_RS00785, HMPREF9382_RS08130, HMPREF9382_RS01260, WP_032909930.1, HMPREF9382_RS07470, WP_002906648.1, HMPREF9382_RS07235, HMPREF9382_RS06130, WP_002906936.1, WP_002907239.1, HMPREF9382_RS04420, WP_002907950.1, HMPREF9382_RS01230, WP_002906543.1, HMPREF9382_RS07935, WP_002906839.1, HMPREF9382_RS06610, HMPREF9382_RS10965, HMPREF9382_RS01665, DQM63_RS00950